One subsystem of KBase model GCF_000750535.1, a genome-scale metabolic model of Weissella ceti: 6 reactions and 4 genes.
The model file names no subsystems; reactions are grouped by the subsystem or pathway that their identifiers have in BiGG, VMH, KEGG or MetaCyc, so a group may be only a fragment of its pathway.

1. ATP:4-amino-5-hydroxymethyl-2-methylpyrimidine 5-phosphotransferase, EC 2.7.1.49
   ATP + Toxopyrimidine <=> ADP + H+ + 4-Amino-5-phosphomethyl-2-methylpyrimidine  (cytosol)
   Genes: WS105_RS04105 and WS105_RS03185

2. ATP:4-amino-2-methyl-5-phosphomethylpyrimidine phosphotransferase, EC 2.7.4.7
   ATP + H+ + 4-Amino-5-phosphomethyl-2-methylpyrimidine <=> ADP + 4-Amino-2-methyl-5-diphosphomethylpyrimidine  (cytosol)
   Genes: WS105_RS04105 and WS105_RS03185

3. 2-methyl-4-amino-5-hydroxymethylpyrimidine-diphosphate:4-methyl-5-(2-phosphoethyl)-thiazole 2-methyl-4-aminopyridine-5-methenyltransferase, EC 2.5.1.3
   4-Methyl-5--2-phosphoethyl-thiazole + 4-Amino-2-methyl-5-diphosphomethylpyrimidine <=> PPi + Thiamine phosphate  (cytosol)
   Genes: WS105_RS03180

4. ATP:thiamin-phosphate phosphotransferase, EC 2.7.4.16
   ATP + H+ + Thiamine phosphate => ADP + TPP  (cytosol)

5. ATP:4-methyl-5-(2-hydroxyethyl)-thiazole 2-phosphotransferase, EC 2.7.1.50
   ATP + 4-Methyl-5--2-hydroxyethyl-thiazole <=> ADP + H+ + 4-Methyl-5--2-phosphoethyl-thiazole  (cytosol)
   Genes: WS105_RS03190

6. 1-Deoxy-D-xylulose-5-phosphate pyruvate-lyase (carboxylating), EC 2.2.1.7
   Pyruvate + H+ + Glyceraldehyde3-phosphate => CO2 + 1-deoxy-D-xylulose5-phosphate  (cytosol)

Genes: WS105_RS03180, WS105_RS04105, WS105_RS03185, WS105_RS03190

Subsystem: Thiamine metabolism